Phenylalanine, tyrosine and tryptophan biosynthesis in Ruminococcus torques L2-14
Subsystem of Path2Models BMID000000142682, a genome-scale metabolic model of Ruminococcus torques L2-14. It holds 29 reactions and 20 genes.
The model assigns no subsystems; reactions are grouped by the KEGG pathway of their KEGG reaction, so a group may be only a fragment of its pathway. Arrows are two-way because the pipeline did not curate directions.

reaction | equation | compartment | EC | gene rule | PMID
L-serine hydro-lyase [adding 1-C-(indol-3-yl)glycerol 3-phosphate; L-tryptophan and glyceraldehyde-3-phosphate-forming] | H2O + D-glyceraldehyde 3-phosphate + L-tryptophan zwitterion <-> L-serine + (1S,2R)-1-C-(indol-3-yl)glycerol 3-phosphate(2-) | intracellular | 4.2.1.20 | RTO_07700 or RTO_07710 | -
(1S,2R)-1-C-(indol-3-yl)glycerol 3-phosphate D-glyceraldehyde-3-phosphate-lyase | indole + D-glyceraldehyde 3-phosphate <-> (1S,2R)-1-C-(indol-3-yl)glycerol 3-phosphate(2-) | intracellular | 4.1.2.8, 4.2.1.20 | RTO_07700 | -
1-(2-Carboxyphenylamino)-1-deoxy-D-ribulose-5-phosphate carboxy-lyase(cyclizing) | H(+) + 1-(2-carboxylatophenylamino)-1-deoxy-D-ribulose 5-phosphate(3-) <-> CO(2) + H2O + (1S,2R)-1-C-(indol-3-yl)glycerol 3-phosphate(2-) | intracellular | 4.1.1.48 | RTO_07730 | -
prephenate hydro-lyase (decarboxylating; phenylpyruvate-forming) | H(+) + prephenate <-> CO(2) + H2O + keto-phenylpyruvate | intracellular | 1.3.1.12, 4.2.1.51, 4.2.1.91 | RTO_27470 | -
L-arogenate hydro-lyase (decarboxylating; L-phenylalanine-forming) | H(+) + L-arogenate(1-) <-> CO(2) + H2O + L-phenylalanine | intracellular | 4.2.1.51, 4.2.1.91 | RTO_27470 | -
Prephenate:NAD+ oxidoreductase(decarboxylating) | prephenate + NAD(+) <-> NADH(2-) + CO(2) + 3-(4-hydroxyphenyl)pyruvate | intracellular | 1.3.1.12, 1.3.1.43, 1.3.1.52 | RTO_04730 | -
L-tyrosine:2-oxoglutarate aminotransferase | 2-oxoglutarate + L-tyrosine zwitterion <-> 3-(4-hydroxyphenyl)pyruvate + L-glutamate | intracellular | 2.6.1.1, 2.6.1.5, 2.6.1.57, 2.6.1.9 | RTO_17910 or RTO_17920 | -
Prephenate:NADP+ oxidoreductase(decarboxylating) | CO(2) + 3-(4-hydroxyphenyl)pyruvate + NADPH <-> NADP(+) + prephenate | intracellular | 1.3.1.13, 1.3.1.43 | RTO_04730 | -
Shikimate:NADP+ 3-oxidoreductase | H(+) + NADPH + 3-Dehydroshikimate <-> NADP(+) + shikimate | intracellular | 1.1.1.25, 1.1.1.282 | RTO_32440 | -
ATP:shikimate 3-phosphotransferase | H(+) + 3-phosphoshikimate + ADP <-> ATP + shikimate | intracellular | 2.7.1.71 | RTO_30280 or RTO_32450 | -
Shikimate:pyrroloquinoline-quinone 3-oxidoreductase | 3-Dehydroshikimate + pyrroloquinoline quinol(3-) <-> pyrroloquinoline quinone + shikimate | intracellular | 1.1.5.8, 1.1.99.25 | RTO_32440 | -
shikimate:NAD+ 3-oxidoreductase | H(+) + NADH(2-) + 3-Dehydroshikimate <-> shikimate + NAD(+) | intracellular | 1.1.1.-, 1.1.1.25, 1.1.1.282 | RTO_32440 | -
L-phenylalanine:NAD+ oxidoreductase (deaminating) | H2O + NAD(+) + L-phenylalanine <-> H(+) + NADH(2-) + NH4(+) + keto-phenylpyruvate | intracellular | 1.4.1.20, 1.4.1.9 | RTO_17910 or RTO_17920 | -
chorismate pyruvate-lyase (amino-accepting; anthranilate-forming) | H(+) + anthranilate + H2O + pyruvate <-> NH4(+) + chorismate(2-) | intracellular | 4.1.3.27 | RTO_07750 or RTO_07760 | -
5-O-(1-Carboxyvinyl)-3-phosphoshikimate phosphate-lyase (chorismate-forming) | chorismate(2-) + phosphate <-> 5-O-(1-carboxylatovinyl)-3-phosphonatoshikimate | intracellular | 4.2.3.5 | RTO_20010 | -
Phosphoenolpyruvate:3-phosphoshikimate 5-O-(1-carboxyvinyl)-transferase | 3-phosphoshikimate + phosphoenolpyruvate <-> 5-O-(1-carboxylatovinyl)-3-phosphonatoshikimate + phosphate | intracellular | 2.5.1.19 | RTO_04720 | -
Chorismate pyruvate-lyase (amino-accepting) | H(+) + anthranilate + pyruvate + L-glutamate <-> chorismate(2-) + L-glutamine zwitterion | intracellular | 4.1.3.27 | RTO_07750 or RTO_07760 | -
Chorismate pyruvatemutase | chorismate(2-) <-> prephenate | intracellular | 5.4.99.5 | RTO_27470 | -
L-Phenylalanine:oxygen oxidoreductase (deaminating) | H2O + dioxygen + L-phenylalanine <-> NH4(+) + keto-phenylpyruvate + hydrogen peroxide | intracellular | 1.4.3.2 | RTO_17910 or RTO_17920 | -
L-Tyrosine:oxygen oxidoreductase (deaminating) | H(+) + H2O + dioxygen + L-tyrosine zwitterion <-> H(+) + NH4(+) + 3-(4-hydroxyphenyl)pyruvate + hydrogen peroxide | intracellular | 1.4.3.2 | RTO_17910 or RTO_17920 | -
L-tyrosine:pyruvate aminotransferase | pyruvate + L-tyrosine zwitterion <-> 3-(4-hydroxyphenyl)pyruvate + L-alanine zwitterion | intracellular | 2.6.1.58 | RTO_17910 or RTO_17920 | -
L-phenylalanine:pyruvate aminotransferase | pyruvate + L-phenylalanine <-> keto-phenylpyruvate + L-alanine zwitterion | intracellular | 2.6.1.58 | RTO_17910 or RTO_17920 | -
L-Phenylalanine:2-oxoglutarate aminotransferase | 2-oxoglutarate + L-phenylalanine <-> keto-phenylpyruvate + L-glutamate | intracellular | 2.6.1.1, 2.6.1.24, 2.6.1.42, 2.6.1.5, 2.6.1.57, 2.6.1.58, 2.6.1.60, 2.6.1.7, 2.6.1.9 | RTO_17920 or RTO_17910 | -
L-serine hydro-lyase (adding indole; L-tryptophan-forming) | H2O + L-tryptophan zwitterion <-> indole + L-serine | intracellular | 4.2.1.122, 4.2.1.20 | RTO_07710 or RTO_07700 | -
Phosphoenolpyruvate:D-erythrose-4-phosphate C-(1-carboxyvinyl)transferase (phosphate hydrolysing, 2-carboxy-2-oxoethyl-forming) | H2O + D-erythrose 4-phosphate(2-) + phosphoenolpyruvate <-> 7-phospho-2-dehydro-3-deoxy-D-arabino-heptonate + phosphate | intracellular | 2.5.1.54, 4.1.2.15 | RTO_26110 or RTO_27430 | -
2-Dehydro-3-deoxy-D-arabino-heptonate 7-phosphate phosphate-lyase (cyclyzing) | (-)-3-dehydroquinate + phosphate <-> 7-phospho-2-dehydro-3-deoxy-D-arabino-heptonate | intracellular | 4.2.3.4, 4.6.1.3 | RTO_26100 | -
N-(5-Phospho-D-ribosyl)anthranilate:pyrophosphate phosphoribosyl-transferase | anthranilate + 5-phosphoribosyl diphosphate <-> diphosphate(3-) + N-(5-phosphonato-beta-D-ribosyl)anthranilate | intracellular | 2.4.2.18 | RTO_07740 | -
N-(5-Phospho-beta-D-ribosyl)anthranilate ketol-isomerase | N-(5-phosphonato-beta-D-ribosyl)anthranilate <-> 1-(2-carboxylatophenylamino)-1-deoxy-D-ribulose 5-phosphate(3-) | intracellular | 5.3.1.24 | RTO_07720 | -
3-Dehydroquinate hydro-lyase | H2O + 3-Dehydroshikimate <-> (-)-3-dehydroquinate | intracellular | 4.2.1.10 | RTO_15120 | -